Reactions with no subsystem in Ligilactobacillus salivarius (part 1 of 2)
Subsystem of Lactobacillus salivarius strain CCuG44481 (Tjmoutinho/Lactobacillus), a genome-scale metabolic model of Ligilactobacillus salivarius. It holds 282 reactions and 200 genes.

1. N-Acyl-L-aspartate amidohydrolase (rxn00390_c), EC 3.5.1.15
   H2O + N-Acyl-L-aspartate <-> L-Aspartate + Carboxylic acid  (cytosol)
   Genes: 1624__SBML_DOT@SBML_DOT__peg_._1215

2. aminopeptidase (rxn12637_c), EC 3.4.13.18
   H2O + gly-asp-L <-> Glycine + L-Aspartate  (cytosol)
   Genes: 1624__SBML_DOT@SBML_DOT__peg_._955 or 1624__SBML_DOT@SBML_DOT__peg_._777

3. Gly-Phe aminopeptidase (rxn12846_c), EC 3.4.11.2
   H2O + Gly-Phe <-> Glycine + L-Phenylalanine  (cytosol)
   Genes: 1624__SBML_DOT@SBML_DOT__peg_._955 or 1624__SBML_DOT@SBML_DOT__peg_._777

4. aminopeptidase (rxn12641_c), EC 3.4.13.18
   H2O + L-alanylglycine <-> Glycine + L-Alanine  (cytosol)
   Genes: 1624__SBML_DOT@SBML_DOT__peg_._955 or 1624__SBML_DOT@SBML_DOT__peg_._777

5. Gly-Try aminopeptidase (rxn12847_c), EC 3.4.11.2
   H2O + Gly-Tyr <-> Glycine + L-Tyrosine  (cytosol)
   Genes: 1624__SBML_DOT@SBML_DOT__peg_._955 or 1624__SBML_DOT@SBML_DOT__peg_._777

6. aminopeptidase (rxn12646_c), EC 3.4.13.18
   H2O + Gly-Gln <-> Glycine + L-Glutamine  (cytosol)
   Genes: 1624__SBML_DOT@SBML_DOT__peg_._955 or 1624__SBML_DOT@SBML_DOT__peg_._777

7. Gly-Cys aminopeptidase (rxn12844_c), EC 3.4.11.2
   H2O + Gly-Cys <-> Glycine + L-Cysteine  (cytosol)
   Genes: 1624__SBML_DOT@SBML_DOT__peg_._955 or 1624__SBML_DOT@SBML_DOT__peg_._777

8. methionyl aminopeptidase (rxn12634_c)
   H2O + gly-glu-L <-> L-Glutamate + Glycine  (cytosol)
   Genes: 1624__SBML_DOT@SBML_DOT__peg_._955 or 1624__SBML_DOT@SBML_DOT__peg_._777

9. 10-Formyltetrahydrofolate:L-glutamate ligase (ADP-forming) (rxn01210_c), EC 6.3.2.12, 6.3.2.17
   ATP + L-Glutamate + 10-Formyltetrahydrofolate -> ADP + Phosphate + H+ + 10-Formyl-THF-L-glutamate  (cytosol)
   Genes: 1624__SBML_DOT@SBML_DOT__peg_._764 and 1624__SBML_DOT@SBML_DOT__peg_._764

10. methionyl aminopeptidase (rxn12640_c)
   H2O + ala-L-glu-L <-> L-Glutamate + L-Alanine  (cytosol)
   Genes: 1624__SBML_DOT@SBML_DOT__peg_._955 or 1624__SBML_DOT@SBML_DOT__peg_._777

11. 4-Hydroxy-L-glutamate:2-oxoglutarate aminotransferase (rxn02339_c), EC 2.6.1.23
   2-Oxoglutarate + 4-Hydroxy-L-glutamate <-> L-Glutamate + 4-Hydroxy-2-oxoglutarate  (cytosol)
   Genes: 1624__SBML_DOT@SBML_DOT__peg_._1204 or 1624__SBML_DOT@SBML_DOT__peg_._1898 or 1624__SBML_DOT@SBML_DOT__peg_._497

12. ATP:L-glutamate 1-phosphotransferase (rxn00181_c), EC 2.7.2.13
   ATP + L-Glutamate + H+ <-> ADP + L-Glutamyl 1-phosphate  (cytosol)
   Genes: 1624__SBML_DOT@SBML_DOT__peg_._869

13. GramPositiveBiomass auto biomass (bio1)
   41.2914 ATP + 0.00793966 NAD + 0.00793966 NADP + 0.00793966 CoA + 0.00793966 FAD + 0.00793966 Pyridoxal phosphate + 0.00793966 S-Adenosyl-L-methionine + 0.261005 L-Glutamate + 0.00793966 Heme + 0.00793966 Mn2+ + 0.409331 Glycine + 0.00793966 Zn2+ + 0.267561 L-Alanine + 0.0424026 GTP + 0.323695 L-Lysine + 0.148326 L-Aspartate + 0.00793966 GSH + 0.00793966 Sulfate + 0.193398 L-Arginine + 0.0261242 CTP + 0.261005 L-Glutamine + 0.216753 L-Serine + 0.00793966 TPP + 0.00793966 Cu2+ + 0.113498 L-Methionine + 0.0282247 UTP + 0.00793966 Ca2+ + 0.0544956 L-Tryptophan + 0.176189 L-Phenylalanine + 41.257 H+ + 0.11104 L-Tyrosine + 0.056954 L-Cysteine + 0.00793966 Tetrahydrofolate + 0.00793966 Cl- + 0.34746 L-Leucine + 0.0180944 dATP + 0.00793966 Putrescine + 0.0819482 L-Histidine + 0.161028 L-Proline + 0.148326 L-Asparagine + 0.00793966 Co2+ + 0.307716 L-Valine + 0.186842 L-Threonine + 0.00793966 Calomide + 0.00793966 10-Formyltetrahydrofolate + 0.00793966 K+ + 0.00793966 Riboflavin + 0.00878379 dGTP + 0.00793966 Mg + 0.00793966 Spermidine + 0.270429 L-Isoleucine + 0.00793966 5-Methyltetrahydrofolate + 0.00878379 dCTP + 0.0180944 TTP + 0.00793966 Siroheme + 0.00180606 Bactoprenyl diphosphate + 0.00793966 Fe2+ + 0.00793966 fe3 + 0.00180606 tcam + 0.00793966 ACP + 0.00793966 2-Demethylmenaquinone 8 + 0.00793966 Menaquinone 8 + 0.00858713 phosphatidylethanolamine dioctadecanoyl + 0.00858713 Phosphatidylglycerol dioctadecanoyl + 0.00793966 Ubiquinone-8 + 0.00180606 Peptidoglycan polymer (n subunits) + 0.00180606 glycerol teichoic acid (n=45), linked, unsubstituted + 0.00180606 glycerol teichoic acid (n=45), linked, D-ala substituted + 0.00180606 glycerol teichoic acid (n=45), linked, glucose substituted + 0.00858713 Diisoheptadecanoylphosphatidylethanolamine + 0.00858713 Dianteisoheptadecanoylphosphatidylethanolamine + 0.00858713 Diisoheptadecanoylphosphatidylglycerol + 0.00858713 Dianteisoheptadecanoylphosphatidylglycerol + 0.00180606 Stearoyllipoteichoic acid (n=24), linked, unsubstituted + 0.00180606 Isoheptadecanoyllipoteichoic acid (n=24), linked, unsubstituted + 0.00180606 Anteisoheptadecanoyllipoteichoic acid (n=24), linked, unsubstituted + 0.00180606 Stearoyllipoteichoic acid (n=24), linked, glucose substituted + 0.00180606 Isoheptadecanoyllipoteichoic acid (n=24), linked, glucose substituted + 0.00180606 Anteisoheptadecanoyllipoteichoic acid (n=24), linked, glucose substituted + 0.00180606 Stearoyllipoteichoic acid (n=24), linked, N-acetyl-D-glucosamine + 0.00180606 Isoheptadecanoyllipoteichoic acid (n=24), linked, N-acetyl-D-glucosamine + 0.00180606 Anteisoheptadecanoyllipoteichoic acid (n=24), linked, N-acetyl-D-glucosamine + 0.00180606 Stearoyllipoteichoic acid (n=24), linked, D-alanine substituted + 0.00180606 Isoheptadecanoyllipoteichoic acid (n=24), linked, D-alanine substituted + 0.00180606 Anteisoheptadecanoyllipoteichoic acid (n=24), linked, D-alanine substituted + 0.00858713 Stearoylcardiolipin (B. subtilis) + 0.00858713 Isoheptadecanoylcardiolipin (B. subtilis) + 0.00858713 Anteisoheptadecanoylcardiolipin (B. subtilis) + Protein biosynthesis + DNA replication + RNA transcription -> 45.354 H2O + 41.257 ADP + 41.2491 Phosphate + 0.184903 PPi + 0.00793966 Dimethylbenzimidazole + 0.00793966 Cobinamide + Biomass + 0.00793966 apo-ACP + 0.00722423 Peptidoglycan polymer (n-1 subunits)  (cytosol)

14. Peptidoglycan subunit synthesis (rxn10199_c)
   Undecaprenyl-diphospho-N-acetylmuramoyl--N-acetylglucosamine-L-ala-D-glu-meso-2-6-diaminopimeloyl-D-ala-D-ala + Peptidoglycan polymer (n-1 subunits) <-> Bactoprenyl diphosphate + Peptidoglycan polymer (n subunits)  (cytosol)
   Genes: 1624__SBML_DOT@SBML_DOT__peg_._170 or 1624__SBML_DOT@SBML_DOT__peg_._658

15. Teichoic acid (D-alanine substituted) export (rxn10196_c), EC 3.6.3.40
   Prenol-45n teichoic acid-alanine substituted + Peptidoglycan polymer (n-1 subunits) -> H+ + Undecaprenylphosphate + glycerol teichoic acid (n=45), linked, D-ala substituted  (cytosol)

16. Teichoic acid (glucose substituted) export (rxn10195_c), EC 3.6.3.40
   Prenol-45n teichoic acid-glucose substituted + Peptidoglycan polymer (n-1 subunits) -> H+ + Undecaprenylphosphate + glycerol teichoic acid (n=45), linked, glucose substituted  (cytosol)

17. Teichoic acid (unsubstituted) export (rxn10194_c), EC 3.6.3.40
   Prenol-45n teichoic acid + Peptidoglycan polymer (n-1 subunits) -> H+ + Undecaprenylphosphate + glycerol teichoic acid (n=45), linked, unsubstituted  (cytosol)

18. methionyl aminopeptidase (rxn12644_c)
   H2O + ala-L-Thr-L <-> L-Alanine + L-Threonine  (cytosol)
   Genes: 1624__SBML_DOT@SBML_DOT__peg_._955 or 1624__SBML_DOT@SBML_DOT__peg_._777

19. aminopeptidase (rxn12639_c), EC 3.4.13.18
   H2O + Ala-Gln <-> L-Alanine + L-Glutamine  (cytosol)
   Genes: 1624__SBML_DOT@SBML_DOT__peg_._955 or 1624__SBML_DOT@SBML_DOT__peg_._777

20. aminopeptidase (rxn12633_c), EC 3.4.13.18
   H2O + ala-L-asp-L <-> L-Alanine + L-Aspartate  (cytosol)
   Genes: 1624__SBML_DOT@SBML_DOT__peg_._955 or 1624__SBML_DOT@SBML_DOT__peg_._777

21. aminopeptidase (rxn12642_c), EC 3.4.13.18
   H2O + Ala-His <-> L-Alanine + L-Histidine  (cytosol)
   Genes: 1624__SBML_DOT@SBML_DOT__peg_._955 or 1624__SBML_DOT@SBML_DOT__peg_._777

22. methionyl aminopeptidase (rxn12636_c)
   H2O + H+ + met-L-ala-L <-> L-Alanine + L-Methionine  (cytosol)
   Genes: 1624__SBML_DOT@SBML_DOT__peg_._955 or 1624__SBML_DOT@SBML_DOT__peg_._777

23. aminopeptidase (rxn12635_c), EC 3.4.13.18
   H2O + Gly-Met <-> Glycine + L-Methionine  (cytosol)
   Genes: 1624__SBML_DOT@SBML_DOT__peg_._955 or 1624__SBML_DOT@SBML_DOT__peg_._777

24. Gly-Leu aminopeptidase (rxn12845_c), EC 3.4.11.2
   H2O + Gly-Leu <-> Glycine + L-Leucine  (cytosol)
   Genes: 1624__SBML_DOT@SBML_DOT__peg_._955 or 1624__SBML_DOT@SBML_DOT__peg_._777

25. Glycodeoxycholate amidohydrolase (rxn03094_c), EC 3.5.1.24
   H2O + Glycodeoxycholate <-> Glycine + Deoxycholate  (cytosol)
   Genes: 1624__SBML_DOT@SBML_DOT__peg_._631 or 1624__SBML_DOT@SBML_DOT__peg_._997

26. methionyl aminopeptidase (rxn12645_c)
   H2O + gly-asn-L <-> Glycine + L-Asparagine  (cytosol)
   Genes: 1624__SBML_DOT@SBML_DOT__peg_._955 or 1624__SBML_DOT@SBML_DOT__peg_._777

27. Taurodeoxycholate amidohydrolase (rxn03095_c), EC 3.5.1.24
   H2O + Taurodeoxycholate <-> Taurine + Deoxycholate  (cytosol)
   Genes: 1624__SBML_DOT@SBML_DOT__peg_._631 or 1624__SBML_DOT@SBML_DOT__peg_._997

28. thiazole phosphate synthesis (rxn09310_c)
   ATP + L-Tyrosine + L-Cysteine + 1-deoxy-D-xylulose5-phosphate -> H2O + CO2 + PPi + AMP + L-Alanine + 2 H+ + 4-Methyl-5--2-phosphoethyl-thiazole + 4-Hydroxy-benzylalcohol  (cytosol)
   Genes: 1624__SBML_DOT@SBML_DOT__peg_._592

29. O-Acylcarnitine acylhydrolase (rxn06062_c), EC 3.1.1.28
   H2O + O-Acylcarnitine <-> Carboxylic acid + H+ + Carnitine  (cytosol)
   Genes: 1624__SBML_DOT@SBML_DOT__peg_._846

30. Acyl-CoA hydrolase (rxn05824_c), EC 3.1.2.18, 3.1.2.19, 3.1.2.20
   H2O + Acyl-CoA <-> CoA + Carboxylic acid + 2 H+  (cytosol)
   Genes: 1624__SBML_DOT@SBML_DOT__peg_._1420

31. rxn07056 (rxn07056_c), EC 3.5.1.1, 3.5.1.12, 3.5.1.19
   H2O + Amide <-> NH3 + Carboxylic acid  (cytosol)
   Genes: 1624__SBML_DOT@SBML_DOT__peg_._1568 or 1624__SBML_DOT@SBML_DOT__peg_._279

32. [Acyl-carrier-protein] acetyltransferase (rxn05457_c)
   CoA + Myristoyl-ACP <-> Myristoyl-CoA + ACP  (cytosol)
   Genes: 1624__SBML_DOT@SBML_DOT__peg_._152

33. stearyl-ACP:[acyl-carrier-protein] transferase (rxn05459_c), EC 2.3.1.3
   CoA + H+ + Octodecanoyl-ACP <-> strcoa + ACP  (cytosol)
   Genes: 1624__SBML_DOT@SBML_DOT__peg_._152

34. 13-methyl-tetra-decanoyl-ACP:[acyl-carrier-protein] transferase (rxn05453_c), EC 2.3.1.0
   CoA + 2 H+ + 13-methyl-tetra-decanoyl-ACP <-> fa3coa + ACP  (cytosol)
   Genes: 1624__SBML_DOT@SBML_DOT__peg_._152

35. 2-methylbutanoyl-CoA:[acyl-carrier-protein] transferase (rxn05358_c), EC 2.3.1.0
   2-Methylbutyryl-CoA + ACP <-> CoA + H+ + 2-methylbutyryl-ACP  (cytosol)
   Genes: 1624__SBML_DOT@SBML_DOT__peg_._152

36. 4-methyl-3-oxo-hexanoyl-ACP:malonyl-[acyl-carrier-protein] C-acyltransferase (decarboxylating) (rxn05359_c), EC 2.3.1.0
   Malonyl-acyl-carrierprotein- + 2-methylbutyryl-ACP -> CO2 + ACP + 4-methyl-3-oxo-hexanoyl-ACP  (cytosol)
   Genes: (1624__SBML_DOT@SBML_DOT__peg_._150 or 1624__SBML_DOT@SBML_DOT__peg_._943) and 1624__SBML_DOT@SBML_DOT__peg_._154

37. 2-methylpropionyl-CoA:[acyl-carrier-protein] transferase (rxn05408_c), EC 2.3.1.0
   Isobutyryl-CoA + ACP <-> CoA + H+ + isobutyryl-ACP  (cytosol)
   Genes: 1624__SBML_DOT@SBML_DOT__peg_._152

38. 2-methylpropionyl-ACP:malonyl-[acyl-carrier-protein] C-acyltransferase (decarboxylating) (rxn05409_c), EC 2.3.1.0
   Malonyl-acyl-carrierprotein- + isobutyryl-ACP -> CO2 + ACP + 4-methyl-3-oxo-pentanoyl-ACP  (cytosol)
   Genes: (1624__SBML_DOT@SBML_DOT__peg_._150 or 1624__SBML_DOT@SBML_DOT__peg_._943) and 1624__SBML_DOT@SBML_DOT__peg_._154

39. 14-methyl-hexa-decanoyl-ACP:[acyl-carrier-protein] transferase (rxn05452_c), EC 2.3.1.0
   CoA + 2 H+ + 14-methyl-hexa-decanoyl-ACP <-> fa12coa + ACP  (cytosol)
   Genes: 1624__SBML_DOT@SBML_DOT__peg_._152

40. anteisoheptadecanoyl-glycerol-3-phosphate O-acyltransferase (rxn10206_c), EC 2.3.1.15
   Glycerol-3-phosphate + fa12coa -> CoA + 1-anteisoheptadecanoyl-sn-glycerol 3-phosphate  (cytosol)

41. anteisoheptadecanoyl-1-acylglycerol-3-phosphate O-acyltransferase (rxn10215_c), EC 2.3.1.51
   fa12coa + 1-anteisoheptadecanoyl-sn-glycerol 3-phosphate -> CoA + H+ + 1,2-dianteisoheptadecanoyl-sn-glycerol 3-phosphate  (cytosol)

42. anteisoheptadecanoyl-Diacylglycerol kinase (rxn10254_c), EC 2.7.1.107
   ATP + 1,2-Dianteisoheptadecanoyl-sn-glycerol <-> ADP + 1,2-dianteisoheptadecanoyl-sn-glycerol 3-phosphate  (cytosol)
   Genes: 1624__SBML_DOT@SBML_DOT__peg_._628

43. anteisoheptadecanoyl-phosphatidate cytidylyltransferase (rxn10221_c), EC 2.7.7.41
   CTP + 1,2-dianteisoheptadecanoyl-sn-glycerol 3-phosphate <-> PPi + H+ + CDP-1,2-dianteisoheptadecanoylglycerol  (cytosol)
   Genes: 1624__SBML_DOT@SBML_DOT__peg_._322

44. anteisoheptadecanoyl-CDPdiacylglycerol:sn-glycerol-3-phosphate 3-phosphatidyltransferase (rxn10260_c), EC 2.7.8.5
   Glycerol-3-phosphate + CDP-1,2-dianteisoheptadecanoylglycerol <-> CMP + Dianteisoheptadecanoylphosphatidylglycerophosphate  (cytosol)
   Genes: 1624__SBML_DOT@SBML_DOT__peg_._834

45. anteisoheptadecanoyl-Phosphatidylglycerophosphate phosphohydrolase (rxn10266_c), EC 3.1.3.27
   H2O + Dianteisoheptadecanoylphosphatidylglycerophosphate -> Phosphate + H+ + Dianteisoheptadecanoylphosphatidylglycerol  (cytosol)

46. anteisoheptadecanoyl-cardiolipin synthase (rxn10338_c)
   2 Dianteisoheptadecanoylphosphatidylglycerol <-> Glycerol + Anteisoheptadecanoylcardiolipin (B. subtilis)  (cytosol)
   Genes: 1624__SBML_DOT@SBML_DOT__peg_._1071

47. stearoyl-cardiolipin synthase (rxn10336_c)
   2 Phosphatidylglycerol dioctadecanoyl <-> Glycerol + Stearoylcardiolipin (B. subtilis)  (cytosol)
   Genes: 1624__SBML_DOT@SBML_DOT__peg_._1071

48. Glycerophosphodiester phosphodiesterase (Glycerophosphoglycerol) (rxn08669_c), EC 3.1.4.46
   H2O + Glycerophosphoglycerol <-> H+ + Glycerol-3-phosphate + Glycerol  (cytosol)
   Genes: 1624__SBML_DOT@SBML_DOT__peg_._1309 or 1624__SBML_DOT@SBML_DOT__peg_._1405

49. isopentadecanoyl-CDPdiacylglycerol:sn-glycerol-3-phosphate 3-phosphatidyltransferase (rxn10262_c), EC 2.7.8.5
   Glycerol-3-phosphate + CDP-1,2-diisopentadecanoylglycerol <-> CMP + Diisopentadecanoylphosphatidylglycerophosphate  (cytosol)
   Genes: 1624__SBML_DOT@SBML_DOT__peg_._834

50. anteisopentadecanoyl-CDPdiacylglycerol:sn-glycerol-3-phosphate 3-phosphatidyltransferase (rxn10263_c), EC 2.7.8.5
   Glycerol-3-phosphate + CDP-1,2-dianteisopentadecanoylglycerol <-> CMP + Dianteisopentadecanoylphosphatidylglycerophosphate  (cytosol)
   Genes: 1624__SBML_DOT@SBML_DOT__peg_._834

51. Phosphatidylglycerol synthase (n-C16:0) (rxn09111_c), EC 2.7.8.5
   Glycerol-3-phosphate + CDP-1,2-dihexadecanoylglycerol <-> CMP + Phosphatidylglycerophosphate dihexadecanoyl  (cytosol)
   Genes: 1624__SBML_DOT@SBML_DOT__peg_._834

52. Phosphatidylglycerol synthase (n-C18:1) (rxn09114_c), EC 2.7.8.5
   Glycerol-3-phosphate + CDP-1,2-dioctadec-11-enoylglycerol <-> CMP + Phosphatidylglycerophosphate dioctadec-11-enoyl  (cytosol)
   Genes: 1624__SBML_DOT@SBML_DOT__peg_._834

53. isohexadecanoyl-CDPdiacylglycerol:sn-glycerol-3-phosphate 3-phosphatidyltransferase (rxn10264_c), EC 2.7.8.5
   Glycerol-3-phosphate + CDP-1,2-diisohexadecanoylglycerol <-> CMP + Diisohexadecanoylphosphatidylglycerophosphate  (cytosol)
   Genes: 1624__SBML_DOT@SBML_DOT__peg_._834

54. glycerol-3-phosphate dehydrogenase (menaquinone-8) (rxn08557_c), EC 1.1.99.5
   Glycerol-3-phosphate + Menaquinone 8 -> Glycerone-phosphate + Menaquinol 8  (cytosol)
   Genes: 1624__SBML_DOT@SBML_DOT__peg_._1482

55. Glycerone phosphate phosphohydrolase (alkaline optimum) (rxn00743_c), EC 3.1.3.1, 3.1.3.2
   H2O + Glycerone-phosphate -> Phosphate + Glycerone  (cytosol)
   Genes: 1624__SBML_DOT@SBML_DOT__peg_._1009

56. Phosphatidylglycerol synthase (n-C18:0) (rxn09113_c), EC 2.7.8.5
   Glycerol-3-phosphate + CDP-1,2-dioctadecanoylglycerol <-> CMP + Phosphatidylglycerophosphate dioctadecanoyl  (cytosol)
   Genes: 1624__SBML_DOT@SBML_DOT__peg_._834

57. Phosphatidylglycerol synthase (n-C14:1) (rxn09110_c), EC 2.7.8.5
   Glycerol-3-phosphate + CDP-1,2-ditetradec-7-enoylglycerol <-> CMP + Phosphatidylglycerophosphate ditetradec-7-enoyl  (cytosol)
   Genes: 1624__SBML_DOT@SBML_DOT__peg_._834

58. Phosphatidylglycerol synthase (n-C14:0) (rxn09109_c), EC 2.7.8.5
   Glycerol-3-phosphate + CDP-1,2-ditetradecanoylglycerol <-> CMP + Phosphatidylglycerophosphate ditetradecanoyl  (cytosol)
   Genes: 1624__SBML_DOT@SBML_DOT__peg_._834

59. isoheptadecanoyl-CDPdiacylglycerol:sn-glycerol-3-phosphate 3-phosphatidyltransferase (rxn10259_c), EC 2.7.8.5
   Glycerol-3-phosphate + CDP-1,2-diisoheptadecanoylglycerol <-> CMP + Diisoheptadecanoylphosphatidylglycerophosphate  (cytosol)
   Genes: 1624__SBML_DOT@SBML_DOT__peg_._834

60. isoheptadecanoyl-Phosphatidylglycerophosphate phosphohydrolase (rxn10265_c), EC 3.1.3.27
   H2O + Diisoheptadecanoylphosphatidylglycerophosphate -> Phosphate + H+ + Diisoheptadecanoylphosphatidylglycerol  (cytosol)

61. isoheptadecanoyl-cardiolipin synthase (rxn10337_c)
   2 Diisoheptadecanoylphosphatidylglycerol <-> Glycerol + Isoheptadecanoylcardiolipin (B. subtilis)  (cytosol)
   Genes: 1624__SBML_DOT@SBML_DOT__peg_._1071

62. myristoyl-cardiolipin synthase (rxn10335_c)
   2 Phosphatidylglycerol ditetradecanoyl <-> Glycerol + Myristoylcardiolipin (B. subtilis)  (cytosol)
   Genes: 1624__SBML_DOT@SBML_DOT__peg_._1071

63. isohexadecanoyl-cardiolipin synthase (rxn10342_c)
   2 Diisohexadecanoylphosphatidylglycerol <-> Glycerol + Isohexadecanoylcardiolipin (B. subtilis)  (cytosol)
   Genes: 1624__SBML_DOT@SBML_DOT__peg_._1071

64. isopentadecanoyl-cardiolipin synthase (rxn10340_c)
   2 Diisopentadecanoylphosphatidylglycerol <-> Glycerol + Isopentadecanoylcardiolipin (B. subtilis)  (cytosol)
   Genes: 1624__SBML_DOT@SBML_DOT__peg_._1071

65. palmitoyl-cardiolipin synthase (rxn10334_c)
   2 Phosphatidylglycerol dihexadecanoyl <-> Glycerol + Palmitoylcardiolipin (B. subtilis)  (cytosol)
   Genes: 1624__SBML_DOT@SBML_DOT__peg_._1071

66. isotetradecanoyl-cardiolipin synthase (rxn10339_c)
   2 Diisotetradecanoylphosphatidylglycerol <-> Glycerol + Isotetradecanoylcardiolipin (B. subtilis)  (cytosol)
   Genes: 1624__SBML_DOT@SBML_DOT__peg_._1071

67. anteisopentadecanoyl-cardiolipin synthase (rxn10341_c)
   2 Dianteisopentadecanoylphosphatidylglycerol <-> Glycerol + Anteisopentadecanoylcardiolipin (B. subtilis)  (cytosol)
   Genes: 1624__SBML_DOT@SBML_DOT__peg_._1071

68. isotetradecanoyl-CDPdiacylglycerol:sn-glycerol-3-phosphate 3-phosphatidyltransferase (rxn10261_c), EC 2.7.8.5
   Glycerol-3-phosphate + CDP-1,2-diisotetradecanoylglycerol <-> CMP + Diisotetradecanoylphosphatidylglycerophosphate  (cytosol)
   Genes: 1624__SBML_DOT@SBML_DOT__peg_._834

69. Phosphatidylglycerol synthase (n-C12:0) (rxn09108_c), EC 2.7.8.5
   Glycerol-3-phosphate + CDP-1,2-didodecanoylglycerol <-> CMP + Phosphatidylglycerophosphate didodecanoyl  (cytosol)
   Genes: 1624__SBML_DOT@SBML_DOT__peg_._834

70. Phosphatidylglycerol synthase (n-C16:1) (rxn09112_c), EC 2.7.8.5
   Glycerol-3-phosphate + CDP-1,2-dihexadec-9-enoylglycerol <-> CMP + Phosphatidylglycerophosphate dihexadec-9-enoyl  (cytosol)
   Genes: 1624__SBML_DOT@SBML_DOT__peg_._834

71. isoheptadecanoyl-glycerol-3-phosphate O-acyltransferase (rxn10205_c), EC 2.3.1.15
   Glycerol-3-phosphate + fa11coa -> CoA + 1-isoheptadecanoyl-sn-glycerol 3-phosphate  (cytosol)

72. isoheptadecanoyl-1-acylglycerol-3-phosphate O-acyltransferase (rxn10214_c), EC 2.3.1.51
   fa11coa + 1-isoheptadecanoyl-sn-glycerol 3-phosphate -> CoA + H+ + 1,2-diisoheptadecanoyl-sn-glycerol 3-phosphate  (cytosol)

73. isoheptadecanoyl-Diacylglycerol kinase (rxn10253_c), EC 2.7.1.107
   ATP + 1,2-Diisoheptadecanoyl-sn-glycerol <-> ADP + 1,2-diisoheptadecanoyl-sn-glycerol 3-phosphate  (cytosol)
   Genes: 1624__SBML_DOT@SBML_DOT__peg_._628

74. isoheptadecanoyl-phosphatidate cytidylyltransferase (rxn10220_c), EC 2.7.7.41
   CTP + 1,2-diisoheptadecanoyl-sn-glycerol 3-phosphate <-> PPi + H+ + CDP-1,2-diisoheptadecanoylglycerol  (cytosol)
   Genes: 1624__SBML_DOT@SBML_DOT__peg_._322

75. isoheptadecanoyl-CDPdiacylglycerol-serine O-phosphatidyltransferase (rxn10226_c), EC 2.7.8.8
   L-Serine + CDP-1,2-diisoheptadecanoylglycerol -> CMP + 2 H+ + Diisoheptadecanoylphosphatidylserine  (cytosol)

76. isoheptadecanoyl-phosphatidylserine decarboxylase (rxn10232_c), EC 4.1.1.65
   2 H+ + Diisoheptadecanoylphosphatidylserine -> CO2 + Diisoheptadecanoylphosphatidylethanolamine  (cytosol)

77. Lysophospholipase L2 (2-acylglycerophosphotidate, n-C18:0) (rxn08822_c), EC 3.1.1.5
   2 H+ + Glycerol-3-phosphate + ocdca -> H2O + 2-octadecanoyl-sn-glycerol 3-phosphate  (cytosol)

78. Phospholipase A1 (phosphatidate, n-C18:0) (periplasm) (rxn09128_c), EC 3.1.1.32
   H+ + ocdca + 2-octadecanoyl-sn-glycerol 3-phosphate -> H2O + 1,2-dioctadecanoyl-sn-glycerol 3-phosphate  (cytosol)

79. CDP-diacylglycerol synthetase (n-C18:0) (rxn08311_c), EC 2.7.7.41
   CTP + 1,2-dioctadecanoyl-sn-glycerol 3-phosphate <-> PPi + H+ + CDP-1,2-dioctadecanoylglycerol  (cytosol)
   Genes: 1624__SBML_DOT@SBML_DOT__peg_._322

80. diacylglycerol kinase (n-C18:0) (rxn08299_c), EC 2.7.1.107
   ATP + 1,2-Diacyl-sn-glycerol dioctadecanoyl <-> ADP + 1,2-dioctadecanoyl-sn-glycerol 3-phosphate  (cytosol)
   Genes: 1624__SBML_DOT@SBML_DOT__peg_._628

81. anteisoheptadecanoyl-CDPdiacylglycerol-serine O-phosphatidyltransferase (rxn10227_c), EC 2.7.8.8
   L-Serine + CDP-1,2-dianteisoheptadecanoylglycerol -> CMP + 2 H+ + Dianteisoheptadecanoylphosphatidylserine  (cytosol)

82. anteisoheptadecanoyl-phosphatidylserine decarboxylase (rxn10233_c), EC 4.1.1.65
   2 H+ + Dianteisoheptadecanoylphosphatidylserine -> CO2 + Dianteisoheptadecanoylphosphatidylethanolamine  (cytosol)

83. 12-methyl-tetra-decanoyl-ACP:[acyl-carrier-protein] transferase (rxn05451_c), EC 2.3.1.0
   CoA + 2 H+ + 12-methyl-tetra-decanoyl-ACP <-> fa4coa + ACP  (cytosol)
   Genes: 1624__SBML_DOT@SBML_DOT__peg_._152

84. 12-methyl-tridecanoyl-ACP:[acyl-carrier-protein] transferase (rxn05455_c), EC 2.3.1.0
   CoA + 2 H+ + 12-methyl-tridecanoyl-ACP <-> fa1coa + ACP  (cytosol)
   Genes: 1624__SBML_DOT@SBML_DOT__peg_._152

85. 15-methyl-hexa-decanoyl-ACP:[acyl-carrier-protein] transferase (rxn05454_c), EC 2.3.1.0
   CoA + 2 H+ + 15-methyl-hexa-decanoyl-ACP <-> fa11coa + ACP  (cytosol)
   Genes: 1624__SBML_DOT@SBML_DOT__peg_._152

86. 14-methyl-pentadecanoyl-ACP:[acyl-carrier-protein] transferase (rxn05456_c), EC 2.3.1.0
   CoA + 2 H+ + 14-methyl-pentadecanoyl-ACP <-> fa6coa + ACP  (cytosol)
   Genes: 1624__SBML_DOT@SBML_DOT__peg_._152

87. 3-methylbutanoyl-CoA:[acyl-carrier-protein] transferase (rxn05383_c), EC 2.3.1.0
   Isovaleryl-CoA + ACP <-> CoA + H+ + isovaleryl-ACP  (cytosol)
   Genes: 1624__SBML_DOT@SBML_DOT__peg_._152

88. 3-methylbutanoyl-ACP:malonyl-[acyl-carrier-protein] C-acyltransferase (decarboxylating) (rxn05384_c), EC 2.3.1.0
   Malonyl-acyl-carrierprotein- + isovaleryl-ACP -> CO2 + ACP + 5-methyl-3-oxo-hexanoyl-ACP  (cytosol)
   Genes: (1624__SBML_DOT@SBML_DOT__peg_._150 or 1624__SBML_DOT@SBML_DOT__peg_._943) and 1624__SBML_DOT@SBML_DOT__peg_._154

89. 5-methyl-3-oxo-hexanoyl-ACP:NADP+ oxidoreductase (rxn05385_c), EC 1.1.1.0
   NADPH + H+ + 5-methyl-3-oxo-hexanoyl-ACP -> NADP + 5-methyl-3-hydroxy-hexanoyl-ACP  (cytosol)

90. 5-methyl-3-hydroxy-hexanoyl-ACP hydro-lyase (rxn05386_c), EC 4.2.1.0
   5-methyl-3-hydroxy-hexanoyl-ACP -> H2O + 5-methyl-trans-hex-2-enoyl-ACP  (cytosol)

91. 5-methyl-trans-hex-2-enoyl-ACP:NAD+ oxidoreductase (A-specific) (rxn05439_c), EC 1.3.1.0
   NADH + H+ + 5-methyl-trans-hex-2-enoyl-ACP -> NAD + 5-methyl-hexanoyl-ACP  (cytosol)
   Genes: 1624__SBML_DOT@SBML_DOT__peg_._160

92. 5-methyl-hexanoyl-ACP:malonyl-[acyl-carrier-protein] C-acyltransferase (decarboxylating) (rxn05388_c), EC 2.3.1.0
   Malonyl-acyl-carrierprotein- + 5-methyl-hexanoyl-ACP -> CO2 + ACP + 7-methyl-3-oxo-octanoyl-ACP  (cytosol)
   Genes: (1624__SBML_DOT@SBML_DOT__peg_._150 or 1624__SBML_DOT@SBML_DOT__peg_._943) and 1624__SBML_DOT@SBML_DOT__peg_._154

93. 7-methyl-3-oxo-octanoyl-ACP:NADP+ oxidoreductase (rxn05389_c), EC 1.1.1.0
   NADPH + H+ + 7-methyl-3-oxo-octanoyl-ACP -> NADP + 7-methyl-3-hydroxy-octanoyl-ACP  (cytosol)

94. 7-methyl-3-hydroxy-octanoyl-ACP hydro-lyase (rxn05390_c), EC 4.2.1.0
   7-methyl-3-hydroxy-octanoyl-ACP -> H2O + 7-methyl-trans-oct-2-enoyl-ACP  (cytosol)

95. 7-methyl-trans-oct-2-enoyl-ACP:NAD+ oxidoreductase (A-specific) (rxn05440_c), EC 1.3.1.0
   NADH + H+ + 7-methyl-trans-oct-2-enoyl-ACP -> NAD + 7-methyl-octanoyl-ACP  (cytosol)
   Genes: 1624__SBML_DOT@SBML_DOT__peg_._160

96. 7-methyl-octanoyl-ACP:malonyl-[acyl-carrier-protein] C-acyltransferase (decarboxylating) (rxn05392_c), EC 2.3.1.0
   Malonyl-acyl-carrierprotein- + 7-methyl-octanoyl-ACP -> CO2 + ACP + 9-methyl-3-oxo-decanoyl-ACP  (cytosol)
   Genes: (1624__SBML_DOT@SBML_DOT__peg_._150 or 1624__SBML_DOT@SBML_DOT__peg_._943) and 1624__SBML_DOT@SBML_DOT__peg_._154

97. 9-methyl-3-oxo-decanoyl-ACP:NADP+ oxidoreductase (rxn05393_c), EC 1.1.1.0
   NADPH + H+ + 9-methyl-3-oxo-decanoyl-ACP -> NADP + 9-methyl-3-hydroxy-decanoyl-ACP  (cytosol)

98. 9-methyl-3-hydroxy-decanoyl-ACP hydro-lyase (rxn05394_c), EC 4.2.1.0
   9-methyl-3-hydroxy-decanoyl-ACP -> H2O + 9-methyl-trans-dec-2-enoyl-ACP  (cytosol)

99. 9-methyl-trans-dec-2-enoyl-ACP:NAD+ oxidoreductase (A-specific) (rxn05441_c), EC 1.3.1.0
   NADH + H+ + 9-methyl-trans-dec-2-enoyl-ACP -> NAD + 9-methyl-decanoyl-ACP  (cytosol)
   Genes: 1624__SBML_DOT@SBML_DOT__peg_._160

100. 9-methyl-decanoyl-ACP:malonyl-[acyl-carrier-protein] C-acyltransferase (decarboxylating) (rxn05396_c), EC 2.3.1.0
   Malonyl-acyl-carrierprotein- + 9-methyl-decanoyl-ACP -> CO2 + ACP + 11-methyl-3-oxo-dodecanoyl-ACP  (cytosol)
   Genes: (1624__SBML_DOT@SBML_DOT__peg_._150 or 1624__SBML_DOT@SBML_DOT__peg_._943) and 1624__SBML_DOT@SBML_DOT__peg_._154

101. 11-methyl-3-oxo-dodecanoyl-ACP:NADP+ oxidoreductase (rxn05397_c), EC 1.1.1.0
   NADPH + H+ + 11-methyl-3-oxo-dodecanoyl-ACP -> NADP + 11-methyl-3-hydroxy-dodecanoyl-ACP  (cytosol)

102. 11-methyl-3-hydroxy-dodecanoyl-ACP hydro-lyase (rxn05398_c), EC 4.2.1.0
   11-methyl-3-hydroxy-dodecanoyl-ACP -> H2O + 11-methyl-trans-dodec-2-enoyl-ACP  (cytosol)

103. 11-methyl-trans-dodec-2-enoyl-ACP:NAD+ oxidoreductase (A-specific) (rxn05442_c), EC 1.3.1.0
   NADH + H+ + 11-methyl-trans-dodec-2-enoyl-ACP -> NAD + 11-methyl-dodecanoyl-ACP  (cytosol)
   Genes: 1624__SBML_DOT@SBML_DOT__peg_._160

104. 11-methyl-dodecanoyl-ACP:malonyl-[acyl-carrier-protein] C-acyltransferase (decarboxylating) (rxn05400_c), EC 2.3.1.0
   Malonyl-acyl-carrierprotein- + 11-methyl-dodecanoyl-ACP -> CO2 + ACP + 13-methyl-3-oxo-tetra-decanoyl-ACP  (cytosol)
   Genes: (1624__SBML_DOT@SBML_DOT__peg_._150 or 1624__SBML_DOT@SBML_DOT__peg_._943) and 1624__SBML_DOT@SBML_DOT__peg_._154

105. 13-methyl-3-oxo-tetra-decanoyl-ACP:NADP+ oxidoreductase (rxn05401_c), EC 1.1.1.0
   NADPH + H+ + 13-methyl-3-oxo-tetra-decanoyl-ACP -> NADP + 13-methyl-3-hydroxy-tetra-decanoyl-ACP  (cytosol)

106. 13-methyl-3-hydroxy-tetra-decanoyl-ACP hydro-lyase (rxn05402_c), EC 4.2.1.0
   13-methyl-3-hydroxy-tetra-decanoyl-ACP -> H2O + 13-methyl-trans-tetra-dec-2-enoyl-ACP  (cytosol)

107. 13-methyl-trans-tetra-dec-2-enoyl-ACP:NAD+ oxidoreductase (A-specific) (rxn05443_c), EC 1.3.1.0
   NADH + H+ + 13-methyl-trans-tetra-dec-2-enoyl-ACP -> NAD + 13-methyl-tetra-decanoyl-ACP  (cytosol)
   Genes: 1624__SBML_DOT@SBML_DOT__peg_._160

108. 13-methyl-tetra-decanoyl-ACP:malonyl-[acyl-carrier-protein] C-acyltransferase (decarboxylating) (rxn05404_c), EC 2.3.1.0
   Malonyl-acyl-carrierprotein- + 13-methyl-tetra-decanoyl-ACP -> CO2 + ACP + 15-methyl-3-oxo-hexa-decanoyl-ACP  (cytosol)
   Genes: (1624__SBML_DOT@SBML_DOT__peg_._150 or 1624__SBML_DOT@SBML_DOT__peg_._943) and 1624__SBML_DOT@SBML_DOT__peg_._154

109. 15-methyl-3-oxo-hexa-decanoyl-ACP:NADP+ oxidoreductase (rxn05405_c), EC 1.1.1.0
   NADPH + H+ + 15-methyl-3-oxo-hexa-decanoyl-ACP -> NADP + 15-methyl-3-hydroxy-hexa-decanoyl-ACP  (cytosol)

110. 15-methyl-3-hydroxy-hexa-decanoyl-ACP hydro-lyase (rxn05406_c), EC 4.2.1.0
   15-methyl-3-hydroxy-hexa-decanoyl-ACP -> H2O + 15-methyl-trans-hexa-dec-2-enoyl-ACP  (cytosol)

111. 15-methyl-trans-hexa-dec-2-enoyl-ACP:NAD+ oxidoreductase (A-specific) (rxn05444_c), EC 1.3.1.0
   NADH + H+ + 15-methyl-trans-hexa-dec-2-enoyl-ACP -> NAD + 15-methyl-hexa-decanoyl-ACP  (cytosol)
   Genes: 1624__SBML_DOT@SBML_DOT__peg_._160

112. 4-methyl-3-oxo-hexanoyl-ACP:NADP+ oxidoreductase (rxn05360_c), EC 1.1.1.0
   NADPH + H+ + 4-methyl-3-oxo-hexanoyl-ACP -> NADP + 4-methyl-3-hydroxy-hexanoyl-ACP  (cytosol)

113. 4-methyl-3-hydroxy-hexanoyl-ACP hydro-lyase (rxn05361_c), EC 4.2.1.0
   4-methyl-3-hydroxy-hexanoyl-ACP -> H2O + 4-methyl-trans-hex-2-enoyl-ACP  (cytosol)

114. 4-methyl-trans-hex-2-enoyl-ACP:NAD+ oxidoreductase (A-specific) (rxn05433_c), EC 1.3.1.0
   NADH + H+ + 4-methyl-trans-hex-2-enoyl-ACP -> NAD + 4-methyl-hexanoyl-ACP  (cytosol)
   Genes: 1624__SBML_DOT@SBML_DOT__peg_._160

115. 4-methyl-hexanoyl-ACP:malonyl-[acyl-carrier-protein] C-acyltransferase (decarboxylating) (rxn05363_c), EC 2.3.1.0
   Malonyl-acyl-carrierprotein- + 4-methyl-hexanoyl-ACP -> CO2 + ACP + 6-methyl-3-oxo-octanoyl-ACP  (cytosol)
   Genes: (1624__SBML_DOT@SBML_DOT__peg_._150 or 1624__SBML_DOT@SBML_DOT__peg_._943) and 1624__SBML_DOT@SBML_DOT__peg_._154

116. 6-methyl-3-oxo-octanoyl-ACP:NADP+ oxidoreductase (rxn05364_c), EC 1.1.1.0
   NADPH + H+ + 6-methyl-3-oxo-octanoyl-ACP -> NADP + 6-methyl-3-hydroxy-octanoyl-ACP  (cytosol)

117. 6-methyl-3-hydroxy-octanoyl-ACP hydro-lyase (rxn05365_c), EC 4.2.1.0
   6-methyl-3-hydroxy-octanoyl-ACP -> H2O + 6-methyl-trans-oct-2-enoyl-ACP  (cytosol)

118. 6-methyl-trans-oct-2-enoyl-ACP:NAD+ oxidoreductase (A-specific) (rxn05434_c), EC 1.3.1.0
   NADH + H+ + 6-methyl-trans-oct-2-enoyl-ACP -> NAD + 6-methyl-octanoyl-ACP  (cytosol)
   Genes: 1624__SBML_DOT@SBML_DOT__peg_._160

119. 6-methyl-octanoyl-ACP:malonyl-[acyl-carrier-protein] C-acyltransferase (decarboxylating) (rxn05367_c), EC 2.3.1.0
   Malonyl-acyl-carrierprotein- + 6-methyl-octanoyl-ACP -> CO2 + ACP + 8-methyl-3-oxo-decanoyl-ACP  (cytosol)
   Genes: (1624__SBML_DOT@SBML_DOT__peg_._150 or 1624__SBML_DOT@SBML_DOT__peg_._943) and 1624__SBML_DOT@SBML_DOT__peg_._154

120. 8-methyl-3-oxo-decanoyl-ACP:NADP+ oxidoreductase (rxn05368_c), EC 1.1.1.0
   NADPH + H+ + 8-methyl-3-oxo-decanoyl-ACP -> NADP + 8-methyl-3-hydroxy-decanoyl-ACP  (cytosol)

121. 8-methyl-3-hydroxy-decanoyl-ACP hydro-lyase (rxn05369_c), EC 4.2.1.0
   8-methyl-3-hydroxy-decanoyl-ACP -> H2O + 8-methyl-trans-dec-2-enoyl-ACP  (cytosol)

122. 8-methyl-trans-dec-2-enoyl-ACP:NAD+ oxidoreductase (A-specific) (rxn05435_c), EC 1.3.1.0
   NADH + H+ + 8-methyl-trans-dec-2-enoyl-ACP -> NAD + 8-methyl-decanoyl-ACP  (cytosol)
   Genes: 1624__SBML_DOT@SBML_DOT__peg_._160

123. 8-methyl-decanoyl-ACP:malonyl-[acyl-carrier-protein] C-acyltransferase (decarboxylating) (rxn05371_c), EC 2.3.1.0
   Malonyl-acyl-carrierprotein- + 8-methyl-decanoyl-ACP -> CO2 + ACP + 10-methyl-3-oxo-dodecanoyl-ACP  (cytosol)
   Genes: (1624__SBML_DOT@SBML_DOT__peg_._150 or 1624__SBML_DOT@SBML_DOT__peg_._943) and 1624__SBML_DOT@SBML_DOT__peg_._154

124. 10-methyl-3-oxo-dodecanoyl-ACP:NADP+ oxidoreductase (rxn05372_c), EC 1.1.1.0
   NADPH + H+ + 10-methyl-3-oxo-dodecanoyl-ACP -> NADP + 10-methyl-3-hydroxy-dodecanoyl-ACP  (cytosol)

125. 10-methyl-3-hydroxy-dodecanoyl-ACP hydro-lyase (rxn05373_c), EC 4.2.1.0
   10-methyl-3-hydroxy-dodecanoyl-ACP -> H2O + 10-methyl-trans-dodec-2-enoyl-ACP  (cytosol)

126. 10-methyl-trans-dodec-2-enoyl-ACP:NAD+ oxidoreductase (A-specific) (rxn05436_c), EC 1.3.1.0
   NADH + H+ + 10-methyl-trans-dodec-2-enoyl-ACP -> NAD + 10-methyl-dodecanoyl-ACP  (cytosol)
   Genes: 1624__SBML_DOT@SBML_DOT__peg_._160

127. 10-methyl-dodecanoyl-ACP:malonyl-[acyl-carrier-protein] C-acyltransferase (decarboxylating) (rxn05375_c), EC 2.3.1.0
   Malonyl-acyl-carrierprotein- + 10-methyl-dodecanoyl-ACP -> CO2 + ACP + 12-methyl-3-oxo-tetra-decanoyl-ACP  (cytosol)
   Genes: (1624__SBML_DOT@SBML_DOT__peg_._150 or 1624__SBML_DOT@SBML_DOT__peg_._943) and 1624__SBML_DOT@SBML_DOT__peg_._154

128. 12-methyl-3-oxo-tetra-decanoyl-ACP:NADP+ oxidoreductase (rxn05376_c), EC 1.1.1.0
   NADPH + H+ + 12-methyl-3-oxo-tetra-decanoyl-ACP -> NADP + 12-methyl-3-hydroxy-tetra-decanoyl-ACP  (cytosol)

129. 12-methyl-3-hydroxy-tetra-decanoyl-ACP hydro-lyase (rxn05377_c), EC 4.2.1.0
   12-methyl-3-hydroxy-tetra-decanoyl-ACP -> H2O + 12-methyl-trans-tetra-dec-2-enoyl-ACP  (cytosol)

130. 12-methyl-trans-tetra-dec-2-enoyl-ACP:NAD+ oxidoreductase (A-specific) (rxn05437_c), EC 1.3.1.0
   NADH + H+ + 12-methyl-trans-tetra-dec-2-enoyl-ACP -> NAD + 12-methyl-tetra-decanoyl-ACP  (cytosol)
   Genes: 1624__SBML_DOT@SBML_DOT__peg_._160

131. 12-methyl-tetra-decanoyl-ACP:malonyl-[acyl-carrier-protein] C-acyltransferase (decarboxylating) (rxn05379_c), EC 2.3.1.0
   Malonyl-acyl-carrierprotein- + 12-methyl-tetra-decanoyl-ACP -> CO2 + ACP + 14-methyl-3-oxo-hexa-decanoyl-ACP  (cytosol)
   Genes: (1624__SBML_DOT@SBML_DOT__peg_._150 or 1624__SBML_DOT@SBML_DOT__peg_._943) and 1624__SBML_DOT@SBML_DOT__peg_._154

132. 14-methyl-3-oxo-hexa-decanoyl-ACP:NADP+ oxidoreductase (rxn05380_c), EC 1.1.1.0
   NADPH + H+ + 14-methyl-3-oxo-hexa-decanoyl-ACP -> NADP + 14-methyl-3-hydroxy-hexa-decanoyl-ACP  (cytosol)

133. 14-methyl-3-hydroxy-hexa-decanoyl-ACP hydro-lyase (rxn05381_c), EC 4.2.1.0
   14-methyl-3-hydroxy-hexa-decanoyl-ACP -> H2O + 14-methyl-trans-hexa-dec-2-enoyl-ACP  (cytosol)

134. 14-methyl-trans-hexa-dec-2-enoyl-ACP:NAD+ oxidoreductase (A-specific) (rxn05438_c), EC 1.3.1.0
   NADH + H+ + 14-methyl-trans-hexa-dec-2-enoyl-ACP -> NAD + 14-methyl-hexa-decanoyl-ACP  (cytosol)
   Genes: 1624__SBML_DOT@SBML_DOT__peg_._160

135. DNA replication (rxn13783_c)
   -> DNA replication  (cytosol)
   Genes: (1624__SBML_DOT@SBML_DOT__peg_._1540 or 1624__SBML_DOT@SBML_DOT__peg_._617) and 1624__SBML_DOT@SBML_DOT__peg_._1040 and 1624__SBML_DOT@SBML_DOT__peg_._11 and 1624__SBML_DOT@SBML_DOT__peg_._192 and 1624__SBML_DOT@SBML_DOT__peg_._369 and 1624__SBML_DOT@SBML_DOT__peg_._383 and 1624__SBML_DOT@SBML_DOT__peg_._4 and 1624__SBML_DOT@SBML_DOT__peg_._490 and 1624__SBML_DOT@SBML_DOT__peg_._5 and 1624__SBML_DOT@SBML_DOT__peg_._526 and 1624__SBML_DOT@SBML_DOT__peg_._597 and 1624__SBML_DOT@SBML_DOT__peg_._603 and 1624__SBML_DOT@SBML_DOT__peg_._604 and 1624__SBML_DOT@SBML_DOT__peg_._664 and 1624__SBML_DOT@SBML_DOT__peg_._665 and 1624__SBML_DOT@SBML_DOT__peg_._8 and 1624__SBML_DOT@SBML_DOT__peg_._9 and 1624__SBML_DOT@SBML_DOT__peg_._909 and 1624__SBML_DOT@SBML_DOT__peg_._914

136. O-Succinylbenzoyl-CoA 1,4-dihydroxy-2-naphthoate-lyase (rxn02898_c), EC 4.1.3.36
   Succinylbenzoyl-CoA <-> CoA + 1-4-Dihydroxy-2-naphthoate  (cytosol)
   Genes: 1624__SBML_DOT@SBML_DOT__peg_._1807

137. ATP:D-ribose-5-phosphate 1-phosphotransferase (rxn00771_c), EC 2.7.1.18
   ATP + H+ + ribose-5-phosphate <-> ADP + Ribose 1,5-bisphosphate  (cytosol)
   Genes: 1624__SBML_DOT@SBML_DOT__peg_._345

138. rxn03463 (rxn03463_c), EC 2.4.99.8
   CMP-N-acetylneuraminate + GT1a <-> CMP + H+ + GQ1  (cytosol)
   Genes: 1624__SBML_DOT@SBML_DOT__peg_._294

139. Lactose galactohydrolase (rxn00816_c), EC 3.2.1.108, 3.2.1.23
   H2O + LACT <-> D-Glucose + Galactose  (cytosol)
   Genes: (1624__SBML_DOT@SBML_DOT__peg_._80 or 1624__SBML_DOT@SBML_DOT__peg_._81) or (1624__SBML_DOT@SBML_DOT__peg_._80 or 1624__SBML_DOT@SBML_DOT__peg_._81)

140. D-glucose aldose-ketose-isomerase (rxn00223_c), EC 5.3.1.5
   D-Glucose <-> D-Fructose  (cytosol)
   Genes: 1624__SBML_DOT@SBML_DOT__peg_._162

141. ATP:D-fructose 6-phosphotransferase (rxn00547_c), EC 2.7.1.1, 2.7.1.4
   ATP + D-Fructose <-> ADP + H+ + D-fructose-6-phosphate  (cytosol)
   Genes: 1624__SBML_DOT@SBML_DOT__peg_._1170

142. ITP:D-fructose-6-phosphate 1-phosphotransferase (rxn00557_c), EC 2.7.1.11
   ITP + D-fructose-6-phosphate <-> H+ + IDP + D-fructose-1,6-bisphosphate  (cytosol)
   Genes: 1624__SBML_DOT@SBML_DOT__peg_._1353 or 1624__SBML_DOT@SBML_DOT__peg_._275